One subsystem of Btheta.tcds.top5.gramNegN.cim8.manual (NoraBeier/cAAMsGEMs_of_SIHUMIx), a genome-scale metabolic model of an organism or community that the file does not name: 3 reactions and 3 genes.
The model file names no subsystems; reactions are grouped by the subsystem or pathway that their identifiers have in BiGG, VMH, KEGG or MetaCyc, so a group may be only a fragment of its pathway.

1. Beta-glucosidase, EC 3.2.1.21, 3.2.1.74
   H2O <=> 2 D-Glucose  (cytosol)
   Genes: lcl_CP040530_1_prot_QMW85713_1_1216 or lcl_CP040530_1_prot_QMW89257_1_2633

2. Beta-fructofuranosidase
   H2O + Alpha,alpha'-Trehalose 6-phosphate <=> D-Fructose + D-Glucose 6-phosphate  (cytosol)

3. Alpha glucosidase, EC 3.2.1.20
   H2O + Maltose => 2 D-Glucose  (cytosol)
   Genes: lcl_CP040530_1_prot_QMW86069_1_1602

Genes: lcl_CP040530_1_prot_QMW85713_1_1216, lcl_CP040530_1_prot_QMW89257_1_2633, lcl_CP040530_1_prot_QMW86069_1_1602

Subsystem: Starch and sucrose metabolism